Fructose and mannose metabolism in Bacillus megaterium (strain DSM 319)
Subsystem of Path2Models BMID000000141574, a genome-scale metabolic model of Bacillus megaterium (strain DSM 319). It holds 21 reactions and 27 genes.
The model assigns no subsystems; reactions are grouped by the KEGG pathway of their KEGG reaction, so a group may be only a fragment of its pathway. Arrows are two-way because the pipeline did not curate directions.

1. D-fructose-1,6-bisphosphate D-glyceraldehyde-3-phosphate-lyase (glycerone-phosphate-forming) (MNXR2184_i), EC 4.1.2.13
   D-fructofuranose 1,6-bisphosphate(4-) ⇌ D-glyceraldehyde 3-phosphate + glycerone phosphate  (intracellular)
   Genes: BMD_5161 or MetaCyc_GIVX_3468_MONOMER or MetaCyc_GIVX_5161_MONOMER

2. D-glyceraldehyde-3-phosphate aldose-ketose-isomerase (MNXR5115_i), EC 5.3.1.1
   glycerone phosphate ⇌ D-glyceraldehyde 3-phosphate  (intracellular)
   Genes: BMD_5036 or MetaCyc_GIVX_5036_MONOMER

3. D-Fructose 1-phosphate D-glyceraldehyde-3-phosphate-lyase (MNXR2185_i), EC 4.1.2.13
   D-glyceraldehyde + glycerone phosphate ⇌ D-fructofuranose 1-phosphate(2-)  (intracellular)
   Genes: BMD_5161 or MetaCyc_GIVX_3468_MONOMER or MetaCyc_GIVX_5161_MONOMER

4. Protein-N(pai)-phosphohistidine:sugar N(pai)-phosphotransferase (MNXR59461_i), EC 2.7.1.69
   2 H(+) + Protein histidine + D-fructofuranose 1-phosphate(2-) ⇌ beta-D-fructofuranose + Protein N(pi)-phospho-L-histidine  (intracellular)
   Genes: BMD_2088

5. Protein-N(pai)-phosphohistidine:sugar N(pai)-phosphotransferase (MNXR35750_i), EC 2.7.1.69
   2 H(+) + Protein histidine + D-sorbitol-6-phosphate ⇌ D-mannitol + Protein N(pi)-phospho-L-histidine  (intracellular)
   Genes: BMD_0196

6. Protein-N(pai)-phosphohistidine:sugar N(pai)-phosphotransferase (MNXR15097_i), EC 2.7.1.69
   2 H(+) + D-mannopyranose 6-phosphate(2-) + Protein histidine ⇌ D-mannopyranose + Protein N(pi)-phospho-L-histidine  (intracellular)
   Genes: BMD_1570 or BMD_1572 or BMD_1573

7. ATP:D-mannose 6-phosphotransferase (MNXR2949_i), EC 2.7.1.1, 2.7.1.7
   H(+) + D-mannopyranose 6-phosphate(2-) + ADP ⇌ D-mannopyranose + ATP  (intracellular)
   Genes: BMD_1570 or BMD_1572 or BMD_1573

8. D-Glucitol:NAD+ 2-oxidoreductase (MNXR55906_i), EC 1.1.1.12, 1.1.1.14, 1.1.1.15, 1.1.1.9
   H(+) + NADH(2-) + beta-D-fructofuranose ⇌ D-glucitol + NAD(+)  (intracellular)
   Genes: BMD_3588

9. D-Mannitol-1-phosphate:NAD+ 5-oxidoreductase (MNXR35749_i), EC 1.1.1.140, 1.1.1.17
   H(+) + NADH(2-) + beta-D-fructofuranose 6-phosphate(2-) ⇌ NAD(+) + D-sorbitol-6-phosphate  (intracellular)
   Genes: BMD_0198

10. alpha-D-Glucose aldose-ketose-isomerase (MNXR59201_i), EC 5.3.1.5
   alpha-D-glucose ⇌ beta-D-fructofuranose  (intracellular)
   Genes: BMD_1858

11. ATP:D-fructose 6-phosphotransferase (MNXR35952_i), EC 2.7.1.1, 2.7.1.4
   H(+) + ADP + beta-D-fructofuranose 6-phosphate(2-) ⇌ beta-D-fructofuranose + ATP  (intracellular)
   Genes: BMD_1144 or BMD_2041 or BMD_3586 or MetaCyc_GIVX_1144_MONOMER or MetaCyc_GIVX_2041_MONOMER

12. ATP:D-fructose 1-phosphotransferase (MNXR20480_i), EC 2.7.1.3
   H(+) + ADP + D-fructofuranose 1-phosphate(2-) ⇌ beta-D-fructofuranose + ATP  (intracellular)
   Genes: BMD_2088

13. ATP:D-fructose-1-phosphate 6-phosphotransferase (MNXR2301_i), EC 2.7.1.56
   H(+) + D-fructofuranose 1,6-bisphosphate(4-) + ADP ⇌ ATP + D-fructofuranose 1-phosphate(2-)  (intracellular)
   Genes: BMD_2087 or MetaCyc_GIVX_2087_MONOMER

14. ATP:D-fructose-6-phosphate 1-phosphotransferase (MNXR39694_i), EC 2.7.1.11
   H(+) + D-fructofuranose 1,6-bisphosphate(4-) + ADP ⇌ ATP + beta-D-fructofuranose 6-phosphate(2-)  (intracellular)
   Genes: BMD_3977 or BMD_3400 or MetaCyc_GIVX_3977_MONOMER

15. D-Fructose-1,6-bisphosphate 1-phosphohydrolase (MNXR39683_i), EC 3.1.3.11
   H2O + D-fructofuranose 1,6-bisphosphate(4-) ⇌ beta-D-fructofuranose 6-phosphate(2-) + phosphate  (intracellular)
   Genes: BMD_3400 or BMD_3977 or MetaCyc_GIVX_3400_MONOMER

16. diphosphate:D-fructose-6-phosphate 1-phosphotransferase (MNXR39690_i), EC 2.7.1.90
   H(+) + D-fructofuranose 1,6-bisphosphate(4-) + phosphate ⇌ diphosphate(3-) + beta-D-fructofuranose 6-phosphate(2-)  (intracellular)
   Genes: BMD_3400 or BMD_3977

17. GTP:alpha-D-mannose-1-phosphate guanylyltransferase (MNXR3412_i), EC 2.7.7.13
   H(+) + GTP + alpha-D-mannose 1-phosphate(2-) ⇌ diphosphate(3-) + GDP-alpha-D-mannose  (intracellular)
   Genes: BMD_4494

18. GDP:D-mannose-1-phosphate guanylyltransferase (MNXR55693_i), EC 2.7.7.22
   H(+) + GDP-alpha-D-mannose + phosphate ⇌ H(+) + GDP(2-) + alpha-D-mannose 1-phosphate(2-)  (intracellular)
   Genes: BMD_4494

19. D-mannose 6-phosphate 1,6-phosphomutase (MNXR4351_i), EC 5.4.2.8
   alpha-D-mannose 1-phosphate(2-) ⇌ D-mannopyranose 6-phosphate(2-)  (intracellular)
   Genes: BMD_4494 or MetaCyc_GIVX_1106_MONOMER

20. R03234 (MNXR59462_i), EC 1.1.1.-
   H(+) + NADPH + L-sorbose 1-phosphate ⇌ D-glucitol 6-phosphate + NADP(+)  (intracellular)
   Genes: BMD_4931

21. R02438 (MNXR15054_i)
   L-rhamnofuranose ⇌ L-rhamnopyranose  (intracellular)